mcadre_results (LewisLabUCSD/iCHO3K): Propanoate Metabolism
Organism: Homo sapiens
11 reactions and 17 genes.

reaction | equation | compartment | EC | gene rule | PMID
2HBO: 2-Hydroxybutyrate:NAD+ oxidoreductase | 2-Hydroxybutyrate + NAD+ ⇌ 2-Oxobutanoate + H+ + NADH | cytosol | 1.1.1.27 | (LDHAL6B) or (LDHC) or (UEVLD) or (LDHB and LDHA) or (LDHA) or (LDHAL6A) or (LDHB) or (LDHC) | -
3HPPD: 3-hydroxypropionate dehydrogenase | 3-Hydroxypropanoate + NAD+ ⇌ H+ + Malonate semialdehyde + NADH | cytosol | 1.1.1.59 | - | -
AACOAT: Acetoacetyl-CoA:acetate CoA-transferase | Acetoacetate + ATP + CoA ⇌ Acetoacetyl-CoA + AMP + Diphosphate | cytosol | 6.2.1.16 | AACS | -
ACCOAL: acetate-CoA ligase (ADP-forming) | ATP + CoA + Propionate (n-C3:0) → ADP + Phosphate + Propanoyl-CoA | cytosol | 6.2.1.13 | (ACSS2) or (ACSS2) | -
MCITS: 2-methylcitrate synthase | H2O + Oxaloacetate + Propanoyl-CoA → 2-Methylcitrate + CoA + H+ | cytosol | 2.3.3.5 | - | -
ACCOALm: acetate-CoA ligase (AMP-forming) | ATP + CoA + Propionate (n-C3:0) → AMP + Propanoyl-CoA + Diphosphate | mitochondrion | 6.2.1.17 | ACSS1 | -
PPCOAOm: Propanoyl-CoA:FAD 2,3-oxidoreductase, mitochondrial | FAD + Propanoyl-CoA → FADH2 + Propenoyl-CoA | mitochondrion | 1.3.8.7 | (ACAD10) or (ACAD8) or (ACADSB) or (ACADS) or (ACAD11) or (ACADM) or (ACAD9) | -
ACS2: acetyl-CoA synthase (propionate) | ATP + CoA + Propionate (n-C3:0) → AMP + Propanoyl-CoA + Diphosphate | cytosol | 6.2.1.17 | (ACSS2) or (AACS) or (ACSS2) | -
ADCim: Acetoacetate decarboxylation (irreversible), mitochondrial | Acetoacetate + H+ → Acetone + CO2 | mitochondrion | 4.1.1.4 | - | -
MICITDr: 2-methylisocitrate dehydratase | cis-2-Methylaconitate + H2O ⇌ methylisocitrate | cytosol | 4.2.1.99 | - | -
MMSAD3m: methylmalonate-semialdehyde dehydrogenase (malonic semialdehyde), mitochondrial | CoA + Malonate semialdehyde + NAD+ → Acetyl-CoA + CO2 + NADH | mitochondrion | 1.2.1, 1.2.1.18, 1.2.1.27 | ALDH6A1 | -